Peptidoglycan biosynthesis in an organism or community that the file does not name
Subsystem of bin26.mdl (vicru93/Community-scale-metabolic-modelling-in-AD), a genome-scale metabolic model of an organism or community that the file does not name. It holds 5 reactions and 8 genes.
The model file names no subsystems; reactions are grouped by the subsystem or pathway that their identifiers have in BiGG, VMH, KEGG or MetaCyc, so a group may be only a fragment of its pathway.

- ATP + NH3 + Undecaprenyl-diphospho-N-acetylmuramoyl-(N-acetylglucosamine)-L-alanyl-gamma-D-glutamyl-L-lysyl-D-alanyl-D-alanine -> ADP + Phosphate + H+ + Undecaprenyl-diphospho-N-acetylmuramoyl-(N-acetylglucosamine)-L-alanyl-D-isoglutaminyl-L-lysyl-D-alanyl-D-alanine in the cytosol. Undecaprenyl-diphospho-N-acetylmuramoyl-(N-acetylglucosamine)-L-alanyl-gamma-D-glutamyl-L-lysyl-D-alanyl-D-alanine:ammonia ligase (ADP-forming) (EC 6.3.5.-), encoded by Anotacion_Arquea_Bin26_A6.CDS.578 and Anotacion_Arquea_Bin26_A6.CDS.1356 and Anotacion_Arquea_Bin26_A6.CDS.1356_mRNA and Anotacion_Arquea_Bin26_A6.CDS.578_mRNA.
- ATP + NH3 + Undecaprenyl-diphospho-N-acetylmuramoyl--N-acetylglucosamine-L-ala-D-glu-meso-2-6-diaminopimeloyl-D-ala-D-ala -> ADP + Phosphate + H+ + Undecaprenyl-diphospho-N-acetylmuramoyl-(N-acetylglucosamine)-L-alanyl-D-glutaminyl-meso-2,6-diaminopimeloyl-D-alanyl-D-alanine in the cytosol. Undecaprenyl-diphospho-N-acetylmuramoyl-(N-acetylglucosamine)- (EC 6.3.1.2), encoded by Anotacion_Arquea_Bin26_A6.CDS.578 and Anotacion_Arquea_Bin26_A6.CDS.1356 and Anotacion_Arquea_Bin26_A6.CDS.1356_mRNA and Anotacion_Arquea_Bin26_A6.CDS.578_mRNA.
- H2O + Bactoprenyl diphosphate -> Phosphate + 2 H+ + Undecaprenylphosphate in the cytosol. Undecaprenyl-diphosphate phosphohydrolase (EC 3.6.1.27), encoded by Anotacion_Arquea_Bin26_A6.CDS.519 and Anotacion_Arquea_Bin26_A6.CDS.519_mRNA.
- Undecaprenylphosphate + UDPMurAc(oyl-L-Ala-D-gamma-Glu-L-Lys-D-Ala-D-Ala) <-> UMP + MurAc(oyl-L-Ala-D-gamma-Glu-L-Lys-D-Ala-D-Ala)-diphospho- undecaprenol in the cytosol. UDPMurAc(oyl-L-Ala-D-gamma-Glu-L-Lys-D-Ala-D-Ala):undecaprenyl-phosphate phospho-N-acetylmuramoyl-pentapeptide-transferase (EC 2.7.8.13), encoded by Anotacion_Arquea_Bin26_A6.CDS.78_mRNA and Anotacion_Arquea_Bin26_A6.CDS.78.
- Undecaprenylphosphate + UDP-N-acetylmuramoyl-L-alanyl-D-glutamyl-6-carboxy-L-lysyl-D-alanyl- D-alanine <-> UMP + Undecaprenyl-diphospho-N-acetylmuramoyl-L-alanyl-D-glutamyl-meso-2-6-diaminopimeloyl-D-alanyl-D-alanine in the cytosol. UDP-N-acetylmuramoyl-L-alanyl-gamma-D-glutamyl-meso-2,6-diaminopimeloyl-D-alanyl-D-alanine:undecaprenyl-phosphate phospho-N-acetylmuramoyl-pentapeptide-transferase (EC 2.7.8.13), encoded by Anotacion_Arquea_Bin26_A6.CDS.78_mRNA and Anotacion_Arquea_Bin26_A6.CDS.78.

Genes: Anotacion_Arquea_Bin26_A6.CDS.78_mRNA, Anotacion_Arquea_Bin26_A6.CDS.78, Anotacion_Arquea_Bin26_A6.CDS.578, Anotacion_Arquea_Bin26_A6.CDS.1356, Anotacion_Arquea_Bin26_A6.CDS.1356_mRNA, Anotacion_Arquea_Bin26_A6.CDS.578_mRNA, Anotacion_Arquea_Bin26_A6.CDS.519, Anotacion_Arquea_Bin26_A6.CDS.519_mRNA